One subsystem of AGORA2 Campylobacter subantarcticus LMG 24374, a genome-scale metabolic model of Campylobacter subantarcticus LMG 24374, version 2.01: 9 reactions and 9 genes.

- 5-amino-1-(5-phospho-D-ribosyl)imidazole + H2O => 4-Amino-5-hydroxymethyl-2-methylpyrimidine + glycolaldehyde + 0.5 O2 + phosphate in the cytosol. 4-amino-5-hydroxymethyl-2-methylpyrimidine synthetase, encoded by CSUB8521_RS05965.
- 4-Amino-5-hydroxymethyl-2-methylpyrimidine + ATP => 4-Amino-2-methyl-5-phosphomethylpyrimidine + ADP + H+ in the cytosol. hydroxymethylpyrimidine kinase (ATP) (EC 2.7.1.49), encoded by CSUB8521_RS06455.
- 4-Amino-2-methyl-5-phosphomethylpyrimidine + ATP => 2-Methyl-4-amino-5-hydroxymethylpyrimidine diphosphate + ADP in the cytosol. phosphomethylpyrimidine kinase (EC 2.7.4.7), encoded by CSUB8521_RS06455.
- 2-Methyl-4-amino-5-hydroxymethylpyrimidine diphosphate + 4-Methyl-5-(2-phosphoethyl)-thiazole + H+ => Diphosphate + Thiamin monophosphate in the cytosol. thiamine-phosphate diphosphorylase (EC 2.5.1.3), encoded by CSUB8521_RS06445.
- ATP + Thiamin monophosphate => ADP + Thiamine diphosphate in the cytosol. thiamine-phosphate kinase (EC 2.7.4.16), encoded by CSUB8521_RS02165.
- 5-amino-1-(5-phospho-D-ribosyl)imidazole + H2O + NAD+ => 4-Amino-2-methyl-5-phosphomethylpyrimidine + 2 Formate + 3 H+ + NADH in the cytosol. 4-amino-2-methyl-5-phosphomethylpyrimidine synthetase, no gene assigned.
- 4-Methyl-5-(2-hydroxyethyl)-thiazole + ATP => 4-Methyl-5-(2-phosphoethyl)-thiazole + ADP + H+ in the cytosol. hydroxyethylthiazole kinase (EC 2.7.1.50), encoded by CSUB8521_RS06450.
- ATP + L-cysteine + 1-deoxy-D-xylulose 5-phosphate + L-tyrosine => 4-Hydroxy-benzyl alcohol + 4-Methyl-5-(2-phosphoethyl)-thiazole + L-alanine + AMP + CO2 + H2O + H+ + Diphosphate in the cytosol. thiazole phosphate synthesis, encoded by CSUB8521_RS08455 and CSUB8521_RS06580 and CSUB8521_RS06585 and CSUB8521_RS06590.
- ATP + Thiamin => AMP + H+ + Thiamine diphosphate in the cytosol. Thiamin Pyrophosphokinase (Ec 2.7.6.2), no gene assigned.

Genes: CSUB8521_RS05965, CSUB8521_RS06450, CSUB8521_RS06455, CSUB8521_RS08455, CSUB8521_RS06580, CSUB8521_RS06585, CSUB8521_RS06590, CSUB8521_RS02165, CSUB8521_RS06445

Subsystem: Thiamine metabolism